seleno-amino acid detoxification and volatilization I in an organism or community that the file does not name
Subsystem of azospira_genomic (mishakula-group/community_sampling), a genome-scale metabolic model of an organism or community that the file does not name. It holds 5 reactions and 7 genes.
The model file names no subsystems; reactions are grouped by the subsystem or pathway that their identifiers have in BiGG, VMH, KEGG or MetaCyc, so a group may be only a fragment of its pathway.

reaction | equation | compartment | EC | gene rule | PMID
oryzae_rxn00451_oryzae_c0_oryzae_c: S-Adenosyl-L-methionine:L-methionine S-methyltransferase | L-Methionine0 [oryzae_c] + S-Adenosyl-L-methionine0 [oryzae_c] + 0.01 oryzae_rxn00451_oryzae_c0_oryzae_c upper bound [fraction_reaction] <-> S-Adenosyl-homocysteine0 [oryzae_c] + S-Methyl-L-methionine0 [oryzae_c] + 0.01 oryzae_rxn00451_oryzae_c0_oryzae_c lower bound [fraction_reaction] | several | 2.1.1.12 | oryzae_NC_016616_1_646453_647646 | -
oryzae_METGL_oryzae_c: L-methionine methanethiol-lyase (deaminating;2-oxobutanoate-forming) | H2O0 [oryzae_c] + L-Methionine0 [oryzae_c] + 0.01 oryzae_METGL_oryzae_c upper bound [fraction_reaction] -> NH30 [oryzae_c] + MTTL0 [oryzae_c] + 2-Oxobutyrate0 [oryzae_c] | several | 4.4.1.11 | oryzae_NC_016616_1_2159403_2158144 or oryzae_NC_016616_1_2161930_2160770 or oryzae_NC_016616_1_2389801_2388533 or oryzae_NC_016616_1_3231349_3232611 or oryzae_NC_016616_1_3419913_3418765 | -
oryzae_rxn03263_oryzae_c0_oryzae_c: Selenomethionine methanethiol-lyase (deaminating) | H2O0 [oryzae_c] + Selenomethionine0 [oryzae_c] + 0.01 oryzae_rxn03263_oryzae_c0_oryzae_c upper bound [fraction_reaction] <-> NH30 [oryzae_c] + 2-Oxobutyrate0 [oryzae_c] + Methaneselenol0 [oryzae_c] + 0.01 oryzae_rxn03263_oryzae_c0_oryzae_c lower bound [fraction_reaction] | several | 4.4.1.1, 4.2.1.15 | oryzae_NC_016616_1_2159403_2158144 or oryzae_NC_016616_1_2161921_2160770 or oryzae_NC_016616_1_2389801_2388533 or oryzae_NC_016616_1_3231349_3232611 or oryzae_NC_016616_1_3419913_3418765 | -
oryzae_rxn14359_oryzae_c0_oryzae_c: L-methionine methanethiol-lyase | L-Methionine0 [oryzae_c] + 0.01 oryzae_rxn14359_oryzae_c0_oryzae_c upper bound [fraction_reaction] <-> MTTL0 [oryzae_c] + 2-Aminobut-2-enoate0 [oryzae_c] + 0.01 oryzae_rxn14359_oryzae_c0_oryzae_c lower bound [fraction_reaction] | several | 4.4.1.11 | oryzae_NC_016616_1_2159403_2158144 or oryzae_NC_016616_1_2161930_2160770 or oryzae_NC_016616_1_2389801_2388533 or oryzae_NC_016616_1_3231349_3232611 or oryzae_NC_016616_1_3419913_3418765 | -
oryzae_rxn14167_oryzae_c0_oryzae_c: 2-Aminobut-2-enoate aminohydrolase (spontaneous) | H2O0 [oryzae_c] + 2-Aminobut-2-enoate0 [oryzae_c] + 0.01 oryzae_rxn14167_oryzae_c0_oryzae_c upper bound [fraction_reaction] -> NH30 [oryzae_c] + 2-Oxobutyrate0 [oryzae_c] | several | 4.4.1.1, 4.2.1.15 | oryzae_NC_016616_1_2159403_2158144 or oryzae_NC_016616_1_2161921_2160770 or oryzae_NC_016616_1_2389801_2388533 or oryzae_NC_016616_1_3231349_3232611 or oryzae_NC_016616_1_3419913_3418765 | -

Genes: oryzae_NC_016616_1_646453_647646, oryzae_NC_016616_1_2159403_2158144, oryzae_NC_016616_1_2161930_2160770, oryzae_NC_016616_1_2389801_2388533, oryzae_NC_016616_1_3231349_3232611, oryzae_NC_016616_1_3419913_3418765, oryzae_NC_016616_1_2161921_2160770